One subsystem of [Clostridium]_aminophilum_RFS29_SEED_model (elenagasl/regolith-fertilization-models), a genome-scale metabolic model of [Clostridium] aminophilum: 12 reactions and 8 genes.
The model file names no subsystems; reactions are grouped by the subsystem or pathway that their identifiers have in BiGG, VMH, KEGG or MetaCyc, so a group may be only a fragment of its pathway.

- NADP + 2-C-methyl-D-erythritol4-phosphate <=> NADPH + H+ + 1-deoxy-D-xylulose5-phosphate in the cytosol_0. 1-Deoxy-D-xylulose-5-phosphate isomeroreductase (EC 1.1.1.267), encoded by fig|1526.33.peg.181.
- CTP + 2-C-methyl-D-erythritol4-phosphate <=> PPi + 4--cytidine5-diphospho-2-C-methyl-D-erythritol in the cytosol_0. CTP: 2-C-Methyl-D-erythritol 4-phosphate cytidylyltransferase (EC 2.7.7.60), encoded by fig|1526.33.peg.2514.
- ATP + 4--cytidine5-diphospho-2-C-methyl-D-erythritol <=> ADP + H+ + 2-phospho-4--cytidine5-diphospho-2-C-methyl-D-erythritol in the cytosol_0. ATP 4 Cytidine 5 diphospho 2 C methyl D erythritol 2 phosphotransferase (EC 2.7.1.148), encoded by fig|1526.33.peg.2250.
- 2-phospho-4--cytidine5-diphospho-2-C-methyl-D-erythritol <=> CMP + 2-C-methyl-D-erythritol2-4-cyclodiphosphate in the cytosol_0. 2 Phospho 4 cytidine 5 diphospho 2 C methyl D erythritol CMP lyase cyclizing (EC 4.6.1.12), encoded by fig|1526.33.peg.1954.
- H2O + NADP + DMAPP <=> NADPH + H+ + 1-Hydroxy-2-methyl-2-butenyl 4-diphosphate in the cytosol_0. dimethyallyl diphosphate:NADP+ oxidoreductase (EC 1.17.1.2), encoded by fig|1526.33.peg.1035.
- NADH + H+ + 1-Hydroxy-2-methyl-2-butenyl 4-diphosphate => H2O + NAD + DMAPP in the cytosol_0. 1-hydroxy-2-methyl-2-(E)-butenyl 4-diphosphate reductase (dmpp) (EC 1.17.1.2), encoded by fig|1526.33.peg.1035.
- Isopentenyldiphosphate + DMAPP <=> PPi + H+ + Geranyldiphosphate in the cytosol_0. Dimethylallyl-diphosphate:isopentenyl-diphosphate (EC 2.5.1.1), encoded by fig|1526.33.peg.2143 and unknown genes.
- Isopentenyldiphosphate + Geranyldiphosphate <=> PPi + H+ + Farnesyldiphosphate in the cytosol_0. Geranyl-diphosphate:isopentenyl-diphosphate geranyltrans-transferase (EC 2.5.1.10), encoded by (unknown gene and fig|1526.33.peg.2143 and unknown genes or fig|1526.33.peg.2143.
- Isopentenyldiphosphate + Farnesyldiphosphate => PPi + H+ + Geranylgeranyl diphosphate in the cytosol_0. trans trans Farnesyl diphosphate isopentenyl diphosphate farnesyltranstransferase (EC 2.5.1.29), encoded by fig|1526.33.peg.360.
- 8 Isopentenyldiphosphate + Farnesyldiphosphate <=> 8 PPi + 8 H+ + Bactoprenyl diphosphate in the cytosol_0. Undecaprenyl diphosphate synthase (EC 2.5.1.31), encoded by fig|1526.33.peg.183.
- NADH + H+ + 1-Hydroxy-2-methyl-2-butenyl 4-diphosphate => H2O + NAD + Isopentenyldiphosphate in the cytosol_0. isopentenyl diphosphate NAD plus oxidoreductase (EC 1.17.1.2), encoded by fig|1526.33.peg.1035.
- NADPH + H+ + 1-Hydroxy-2-methyl-2-butenyl 4-diphosphate => H2O + NADP + Isopentenyldiphosphate in the cytosol_0. isopentenyl-diphosphate:NAD(P)+ oxidoreductase (EC 1.17.1.2), encoded by fig|1526.33.peg.1035.

Subsystem: Terpenoid backbone biosynthesis